Glutathione metabolism in Cutibacterium acnes HL096PA2
Subsystem of AGORA2 Cutibacterium acnes HL096PA2, a genome-scale metabolic model of Cutibacterium acnes HL096PA2, version 2.01. It holds 5 reactions and 9 genes.

reaction | equation | compartment | EC | gene rule | PMID
AMPTASECG: Alanyl Aminopeptidase (Cys-Gly) | L-cysteinylglycine + Water → L-cysteine + Glycine | cytosol | 3.4.11.1, 3.4.11.2, 3.4.11.23, 3.4.13.-, 3.4.13.18 | (HMPREF9338_RS11485 or HMPREF9338_RS08020) or HMPREF9338_RS08180 or (HMPREF9338_RS00560 or HMPREF9338_RS00565) or (HMPREF9338_RS00565 or HMPREF9338_RS00560) or WP_002515519.1 | -
GLUCYS: Gamma-Glutamylcysteine Synthetase | ATP + L-cysteine + L-glutamate → ADP + gamma-L-Glutamyl-L-cysteine + proton + hydrogenphosphate | cytosol | 6.3.2.2 | - | -
GTHS: Glutathione Synthetase | ATP + gamma-L-Glutamyl-L-cysteine + Glycine → ADP + Reduced glutathione + proton + hydrogenphosphate | cytosol | 6.3.2.3 | - | -
GGTA: Gamma-glutamyltransferase | L-cysteinylglycine + L-glutamate → Reduced glutathione + Water | cytosol | 2.3.2.2 | - | -
TPTHOR: trypanothione:hydroperoxide oxidoreductase | N1,N8-Bis(glutathionyl)spermidine + Hydroperoxide ⇌ Water + ROH + Trypanothione disulfide | cytosol | - | WP_002520296.1 or WP_002515818.1 or WP_002514430.1 | -